# Cardiolipin Biosynthesis CL(12:0/i-19:0/i-19:0/i-22:0) (SMP0194754)

Organism: Homo sapiens
Category: Metabolite Pathway / Metabolic

## Summary
Cardiolipin (CL) is an important component of the inner mitochondrial membrane where it constitutes about 20% of the total lipid composition. It is essential for the optimal function of numerous enzymes that are involved in mitochondrial energy metabolism (Wikipedia). Cardiolipin biosynthesis occurs mainly in the mitochondria, but there also exists an alternative synthesis route for CDP-diacylglycerol that takes place in the endoplasmic reticulum. This second route may supplement this pathway. All membrane-localized enzymes are coloured dark green in the image. First, dihydroxyacetone phosphate (or glycerone phosphate) from glycolysis is used by the cytosolic enzyme glycerol-3-phosphate dehydrogenase [NAD(+)] to synthesize sn-glycerol 3-phosphate. Second, the mitochondrial outer membrane enzyme glycerol-3-phosphate acyltransferase esterifies an acyl-group to the sn-1 position of sn-glycerol 3-phosphate to form 1-acyl-sn-glycerol 3-phosphate (lysophosphatidic acid or LPA). Third, the enzyme 1-acyl-sn-glycerol-3-phosphate acyltransferase converts LPA into phosphatidic acid (PA or 1,2-diacyl-sn-glycerol 3-phosphate) by esterifying an acyl-group to the sn-2 position of the glycerol backbone. PA is then transferred to the inner mitochondrial membrane to continue cardiolipin synthesis. Fourth, magnesium-dependent phosphatidate cytidylyltransferase catalyzes the conversion of PA into CDP-diacylglycerol. Fifth, CDP-diacylglycerol--glycerol-3-phosphate 3-phosphatidyltransferase synthesizes phosphatidylglycerophosphate (PGP). Sixth, phosphatidylglycerophosphatase and protein-tyrosine phosphatase dephosphorylates PGP to form phosphatidylglycerol (PG). Last, cardiolipin synthase catalyzes the synthesis of cardiolipin by transferring a phosphatidyl group from a second CDP-diacylglycerol to PG. It requires a divalent metal cation cofactor.

## Proteins
Glycerol-3-phosphate dehydrogenase [NAD(+)], cytoplasmic (GPD1, P21695); 1-Acyl-sn-glycerol-3-phosphate acyltransferase epsilon (AGPAT5, Q9NUQ2); Phosphatidate cytidylyltransferase 2 (CDS2, O95674); CDP-diacylglycerol--glycerol-3-phosphate 3-phosphatidyltransferase, mitochondrial (PGS1, Q32NB8); Phosphatidylglycerophosphatase and protein-tyrosine phosphatase 1 (PTPMT1, Q8WUK0); Cardiolipin synthase (CRLS1, Q9UJA2); Glycerol-3-phosphate acyltransferase

## Genes in the diagram
GPAM

## Metabolites
CDP-DG(12:0/i-19:0); CDP-DG(i-19:0/i-22:0); Coenzyme A; Cytidine monophosphate; Cytidine triphosphate; Dihydroxyacetone phosphate; Glycerol 3-phosphate; Hydrogen Ion; Isononadecanoyl-CoA; Lauroyl-CoA; LysoPA(12:0/0:0); NAD; NADH; PA(12:0/i-19:0); PG(16:0/16:0); PGP(12:0/i-19:0); Phosphate; Pyrophosphate; Water

## Reactions among these elements
1. Dihydroxyacetone phosphate + NADH => Glycerol 3-phosphate + NAD; catalysed by Glycerol-3-phosphate dehydrogenase [NAD(+)], cytoplasmic (GPD1)
2. Lauroyl-CoA + Glycerol 3-phosphate => Coenzyme A + LysoPA(12:0/0:0); catalysed by Glycerol-3-phosphate acyltransferase (GPAM), glycerol-3-phosphate acyltransferase

## References
PMID 16678169, PMID 21173190, PMID 22409430, PMID 16460752, PMID 24549054, PMID 7772607, PMID 14702039, PMID 17974005